111015.3 (emmamglass/ProbioticsAndWomensHealth): Streptomycin biosynthesis
Organism: Actinomyces radicidentis
6 reactions and 11 genes.
The model file names no subsystems; reactions are grouped by the subsystem or pathway that their identifiers have in BiGG, VMH, KEGG or MetaCyc, so a group may be only a fragment of its pathway.
Identifiers like myl:C3E77_01360 are KEGG genes, often of other species, which seem to stand in for this genome's matching genes.

1. Hexokinase, EC 2.7.1.1, 2.7.1.2
   ATP + D-Glucose ⇌ D-glucose-6-phosphate + ADP + H+  (cytosol)
   Genes: myl:C3E77_01360 or tes:BW730_17070 or ard:AXF14_04440 or pspw:BJG93_09030 or ard:AXF14_00150

2. Dttp:Alpha-D-Glucose-1-Phosphate Thymidylyltransferase, EC 2.7.7.24
   Glucose-1-phosphate + TTP ⇌ dTDPglucose + PPi  (cytosol)
   Genes: xyl:ET495_09035 or ard:AXF14_01535

3. Dtdp-Glucose 4,6-Dehydratase, EC 4.2.1.46
   dTDPglucose → dTDP-4-oxo-6-deoxy-D-glucose + H2O  (cytosol)
   Genes: ard:AXF14_01650

4. Dtdp-4-Dehydrorhamnose Reductase, EC 1.1.1.133
   dTDP-4-oxo-L-rhamnose + NADPH + H+ ⇌ dTDP-rhamnose + NADP  (cytosol)
   Genes: aos:AXE84_07825

5. Myo-Inositol-1(Or 4)-Monophosphatase, EC 3.1.3.25
   Inositol 3-phosphate + H2O → Phosphate + L-Inositol  (cytosol)
   Genes: ard:AXF14_04395

6. myo-Inositol:NAD+ 2-oxidoreductase, EC 1.1.1.18
   NAD + L-Inositol ⇌ 2-Inosose + NADH + H+  (cytosol)
   Genes: spav:Spa2297_28500

Genes: myl:C3E77_01360, tes:BW730_17070, ard:AXF14_04440, pspw:BJG93_09030, ard:AXF14_00150, xyl:ET495_09035, ard:AXF14_01535, aos:AXE84_07825, ard:AXF14_01650, ard:AXF14_04395, spav:Spa2297_28500